Pathway: Quorum sensing - Halomonas sp. XH26
KEGG pathway haxh02024
Organism: Halomonas sp. XH26 (Prokaryotes > Bacteria > other Gammaproteobacteria > Halomonas)
Projected from a reference pathway through KEGG orthologs, so not all of it need apply to this organism.
Only part of this genome's gene assignments is listed here.
Class: Cellular Processes > Cellular community - prokaryotes

Quorum sensing (QS) is a regulatory system that allows bacteria to share information about cell density and adjust gene expression accordingly. All QS bacteria produce and release chemical signal molecules called autoinducers (AIs) that increase in concentration as a function of cell density. The most commonly studied AIs belong to one of the following three categories: acylated homoserine lactones, also referred to as AI-1, used by Gram-negative bacteria; peptide signals, used by Gram-positive bacteria; and AI-2, used by both Gram-negative and Gram-positive bacteria. QS can be divided into at least 4 steps: production of AIs by the bacterial cell; release of AIs, either actively or passively, into the surrounding environment; recognition of AIs by specific receptors; and leading to changes in gene regulation once they exceed a threshold concentration. The processes controlled by QS include virulence, competence, conjugation, antibiotic production, motility, sporulation, and biofilm formation.

Genes
- ribA (J4377_04720): GTP cyclohydrolase II [K01497; EC 3.5.4.25]
- ribA (J4377_17770): GTP cyclohydrolase II [K01497; EC 3.5.4.25]
- J4377_05885: aminodeoxychorismate/anthranilate synthase component II [K01658; EC 4.1.3.27]
- J4377_10335: aminodeoxychorismate/anthranilate synthase component II [K01658; EC 4.1.3.27]
- J4377_06115: AMP-binding protein [K01897; EC 6.2.1.3]
- J4377_00935: ABC transporter ATP-binding protein [K01995]
- J4377_10270: ABC transporter ATP-binding protein [K01995]
- J4377_00930: ABC transporter ATP-binding protein [K01996]
- J4377_10265: ABC transporter ATP-binding protein [K01996]
- J4377_00925: branched-chain amino acid ABC transporter permease [K01997]
- J4377_00920: branched-chain amino acid ABC transporter permease [K01998]
- J4377_10250: branched-chain amino acid ABC transporter permease [K01998]
- J4377_00915: ABC transporter substrate-binding protein [K01999]
- J4377_06310: ABC transporter substrate-binding protein [K01999]
- J4377_07705: transporter substrate-binding domain-containing protein [K01999]
- J4377_10260: ABC transporter substrate-binding protein [K01999]
- J4377_03020: ABC transporter ATP-binding protein [K02031]
- J4377_03430: ABC transporter ATP-binding protein [K02031]
- J4377_05245: ABC transporter ATP-binding protein [K02031]
- J4377_07440: ABC transporter ATP-binding protein [K02031]
- J4377_03015: ABC transporter ATP-binding protein [K02032]
- J4377_07435: ATP-binding cassette domain-containing protein [K02032]
- J4377_03005: ABC transporter permease subunit [K02033]
- J4377_03440: ABC transporter permease [K02033]
- J4377_05255: ABC transporter permease [K02033]
- J4377_07450: ABC transporter permease [K02033]
- J4377_03435: ABC transporter permease [K02034]
- J4377_05250: ABC transporter permease [K02034]
- J4377_07445: ABC transporter permease [K02034]
- J4377_03010: ABC transporter substrate-binding protein [K02035]
- J4377_03445: ABC transporter substrate-binding protein [K02035]
- J4377_05260: ABC transporter substrate-binding protein [K02035]
- J4377_07455: ABC transporter substrate-binding protein [K02035]
- flhC (J4377_00545): flagellar transcriptional activator FlhC [K02402]
- secA (J4377_10715): preprotein translocase subunit SecA [K03070; EC 7.4.2.8]
- secB (J4377_00160): preprotein translocase subunit SecB [K03071]
- secE (J4377_00980): preprotein translocase subunit SecE [K03073]
- secG (J4377_01795): preprotein translocase subunit SecG [K03075]
- secY (J4377_01145): preprotein translocase subunit SecY [K03076]
- ffh (J4377_02460): signal recognition particle subunit SRP54 [K03106; EC 3.6.5.4]
- ftsY (J4377_02620): fused signal recognition particle receptor [K03110]
- yajC (J4377_03335): preprotein translocase subunit YajC [K03210]
- yidC (J4377_18770): YidC/Oxa1 family membrane protein insertase [K03217]
- hfq (J4377_11130): host factor-I protein [K03666]
- J4377_09005: transcriptional repressor [K09823]
- J4377_07075: DMT family transporter [K09936]
- J4377_04335: sigma-54-dependent Fis family transcriptional regulator [K10912]
- ribD (J4377_12005): diaminohydroxyphosphoribosylaminopyrimidine deaminase / 5-amino-6-(5-phosphoribosylamino)uracil reductase [K11752; EC 3.5.4.26, 1.1.1.193]
- J4377_04795: efflux transporter outer membrane subunit [K18139]
